Protein assembly in Homo sapiens
Subsystem of model_modified (SysBioChalmers/EnzymeConstrained_humanModels), a genome-scale metabolic model of Homo sapiens. It holds 5 reactions and 1 gene.

1. HMR_5156
   261 ATP + 3 glycyl-tRNA(gly) + 348 H2O + 3 L-alanyl-tRNA(ala) + L-arginyl-tRNA(arg) + L-asparaginyl-tRNA(asn) + 13 L-aspartyl-tRNA(asp) + L-cysteinyl-tRNA(cys) + 3 L-glutaminyl-tRNA(gln) + 9 L-glutamyl-tRNA(glu) + L-histidyl-tRNA(his) + 8 L-isoleucyl-tRNA(ile) + 10 L-leucyl-tRNA(leu) + 7 L-lysyl-tRNA(lys) + 5 L-methionyl-tRNA(met) + 3 L-phenylalanyl-tRNA(phe) + 5 L-prolyl-tRNA(pro) + 3 L-seryl-tRNA(ser) + L-threonyl-tRNA(thr) + 4 L-tyrosyl-tRNA(tyr) + 6 L-valyl-tRNA(val) -> 261 ADP + mitoApo-[ACP] + 261 Pi + 3 tRNA(ala) + tRNA(arg) + tRNA(asn) + 13 tRNA(asp) + tRNA(cys) + 3 tRNA(gln) + 9 tRNA(glu) + 3 tRNA(gly) + tRNA(his) + 8 tRNA(ile) + 10 tRNA(leu) + 7 tRNA(lys) + 5 tRNA(met) + 3 tRNA(phe) + 5 tRNA(pro) + 3 tRNA(ser) + tRNA(thr) + 4 tRNA(tyr) + 6 tRNA(val)  (cytosol)

2. HMR_5166, EC 3.4.24.19
   801 ATP + 11 glycyl-tRNA(gly) + 1068 H2O + 23 L-alanyl-tRNA(ala) + 17 L-arginyl-tRNA(arg) + 5 L-asparaginyl-tRNA(asn) + 16 L-aspartyl-tRNA(asp) + 19 L-glutaminyl-tRNA(gln) + 30 L-glutamyl-tRNA(glu) + 6 L-histidyl-tRNA(his) + 41 L-leucyl-tRNA(leu) + 22 L-lysyl-tRNA(lys) + 4 L-methionyl-tRNA(met) + 8 L-phenylalanyl-tRNA(phe) + 10 L-prolyl-tRNA(pro) + 16 L-seryl-tRNA(ser) + 12 L-threonyl-tRNA(thr) + 5 L-tryptophanyl-tRNA(trp) + 7 L-tyrosyl-tRNA(tyr) + 15 L-valyl-tRNA(val) -> 801 ADP + apoA1 + 801 Pi + 23 tRNA(ala) + 17 tRNA(arg) + 5 tRNA(asn) + 16 tRNA(asp) + 19 tRNA(gln) + 30 tRNA(glu) + 11 tRNA(gly) + 6 tRNA(his) + 41 tRNA(leu) + 22 tRNA(lys) + 4 tRNA(met) + 8 tRNA(phe) + 10 tRNA(pro) + 16 tRNA(ser) + 12 tRNA(thr) + 5 tRNA(trp) + 7 tRNA(tyr) + 15 tRNA(val)  (cytosol)
   Genes: BMP1

3. HMR_5170
   579 ATP + 13 glycyl-tRNA(gly) + 772 H2O + 10 L-alanyl-tRNA(ala) + 4 L-arginyl-tRNA(arg) + 3 L-asparaginyl-tRNA(asn) + 9 L-aspartyl-tRNA(asp) + 8 L-cysteinyl-tRNA(cys) + 4 L-glutaminyl-tRNA(gln) + 11 L-glutamyl-tRNA(glu) + 3 L-histidyl-tRNA(his) + 12 L-isoleucyl-tRNA(ile) + 28 L-leucyl-tRNA(leu) + 11 L-lysyl-tRNA(lys) + 4 L-methionyl-tRNA(met) + 5 L-phenylalanyl-tRNA(phe) + 19 L-prolyl-tRNA(pro) + 20 L-seryl-tRNA(ser) + 10 L-threonyl-tRNA(thr) + 3 L-tryptophanyl-tRNA(trp) + 4 L-tyrosyl-tRNA(tyr) + 12 L-valyl-tRNA(val) -> 579 ADP + GM2A + 579 Pi + 10 tRNA(ala) + 4 tRNA(arg) + 3 tRNA(asn) + 9 tRNA(asp) + 8 tRNA(cys) + 4 tRNA(gln) + 11 tRNA(glu) + 13 tRNA(gly) + 3 tRNA(his) + 12 tRNA(ile) + 28 tRNA(leu) + 11 tRNA(lys) + 4 tRNA(met) + 5 tRNA(phe) + 19 tRNA(pro) + 20 tRNA(ser) + 10 tRNA(thr) + 3 tRNA(trp) + 4 tRNA(tyr) + 12 tRNA(val)  (cytosol)

4. HMR_5171
   975 ATP + 28 glycyl-tRNA(gly) + 1300 H2O + 38 L-alanyl-tRNA(ala) + 23 L-arginyl-tRNA(arg) + 5 L-asparaginyl-tRNA(asn) + 14 L-aspartyl-tRNA(asp) + 6 L-cysteinyl-tRNA(cys) + 7 L-glutaminyl-tRNA(gln) + 15 L-glutamyl-tRNA(glu) + 10 L-histidyl-tRNA(his) + 6 L-isoleucyl-tRNA(ile) + 37 L-leucyl-tRNA(leu) + 14 L-lysyl-tRNA(lys) + 14 L-methionyl-tRNA(met) + 10 L-phenylalanyl-tRNA(phe) + 26 L-prolyl-tRNA(pro) + 25 L-seryl-tRNA(ser) + 10 L-threonyl-tRNA(thr) + 3 L-tryptophanyl-tRNA(trp) + 14 L-tyrosyl-tRNA(tyr) + 20 L-valyl-tRNA(val) -> 975 ADP + apocytochrome-C + 975 Pi + 38 tRNA(ala) + 23 tRNA(arg) + 5 tRNA(asn) + 14 tRNA(asp) + 6 tRNA(cys) + 7 tRNA(gln) + 15 tRNA(glu) + 28 tRNA(gly) + 10 tRNA(his) + 6 tRNA(ile) + 37 tRNA(leu) + 14 tRNA(lys) + 14 tRNA(met) + 10 tRNA(phe) + 26 tRNA(pro) + 25 tRNA(ser) + 10 tRNA(thr) + 3 tRNA(trp) + 14 tRNA(tyr) + 20 tRNA(val)  (cytosol)

Boundary reactions, cytosol, closed by default: [protein].